# Metabolic pathways - Aggregatibacter actinomycetemcomitans D7S-1 (part 5 of 5)
KEGG pathway aan01100
Organism: Aggregatibacter actinomycetemcomitans D7S-1 (Prokaryotes > Bacteria > other Gammaproteobacteria > Aggregatibacter)
The steps and any description are KEGG's general ones. This genome's genes are matched to them by orthology.

Further reactions:
- Maltodextrin <=> Maltose. Maltodextrin + H2O <=> Maltose (R11262, EC 3.2.1.1). Catalysed by alpha-amylase: malS.
- Maltose <=> D-Glucose. Maltose + H2O <=> 2 D-Glucose (R00028, EC 3.2.1.20). Catalysed by alpha-glucosidase: D7S_01872.
- Maltose <=> D-Glucose. Amylose + n D-Glucose <=> n Maltose (R05196, EC 2.4.1.25). Catalysed by 4-alpha-glucanotransferase: D7S_00318.
- Tetrahydrobiopterin <=> 7,8-Dihydrobiopterin. Tetrahydrobiopterin + NADP+ <=> 7,8-Dihydrobiopterin + NADPH + H+ (R11765, EC 1.5.1.3). Catalysed by dihydrofolate reductase: D7S_01169.
- N-Acetylneuraminate <=> N-Acetyl-D-mannosamine. N-Acetylneuraminate <=> N-Acetyl-D-mannosamine + Pyruvate (R01811, EC 4.1.3.3). Catalysed by N-acetylneuraminate lyase: D7S_00402.
- S-(Hydroxymethyl)glutathione <=> S-Formylglutathione. S-(Hydroxymethyl)glutathione + NAD+ <=> S-Formylglutathione + NADH + H+ (R06983, EC 1.1.1.284). Catalysed by S-(hydroxymethyl)glutathione dehydrogenase / alcohol dehydrogenase: D7S_01140.
- S-Formylglutathione <=> Formate. S-Formylglutathione + H2O <=> Formate + Glutathione (R00527, EC 3.1.2.12). Catalysed by S-formylglutathione hydrolase: D7S_01141.
- Trimethylamine <=> Trimethylamine N-oxide. Trimethylamine + 2 Ferricytochrome c + H2O <=> Trimethylamine N-oxide + 2 Ferrocytochrome c + 2 H+ (R02560, EC 1.7.2.3). Catalysed by trimethylamine-N-oxide reductase (cytochrome c): D7S_00104.
- Molybdoenzyme molybdenum cofactor <=> Guanylyl molybdenum cofactor. Molybdoenzyme molybdenum cofactor + GTP <=> Guanylyl molybdenum cofactor + Diphosphate (R11581, EC 2.7.7.77). Catalysed by molybdenum cofactor guanylyltransferase: D7S_01594.
- Propanoate <=> Propanoyl phosphate. ATP + Propanoate <=> ADP + Propanoyl phosphate (R01353, EC 2.7.2.1). Catalysed by acetate kinase: D7S_00323.
- D-Tagatose 6-phosphate <=> D-Tagatose 1,6-bisphosphate. D-Tagatose 6-phosphate + ATP <=> D-Tagatose 1,6-bisphosphate + ADP (R03236, EC 2.7.1.11). Catalysed by 6-phosphofructokinase 1: D7S_01972.
- D-Tagatose 1,6-bisphosphate <=> D-Glyceraldehyde 3-phosphate. D-Tagatose 1,6-bisphosphate <=> Glycerone phosphate + D-Glyceraldehyde 3-phosphate (R01069, EC 4.1.2.40). Catalysed by tagatose 1,6-diphosphate aldolase: D7S_02345.
- D-Tagatose 6-phosphate <=> D-Tagatose 1,6-bisphosphate. CTP + D-Tagatose 6-phosphate <=> CDP + D-Tagatose 1,6-bisphosphate (R03237, EC 2.7.1.11). Catalysed by 6-phosphofructokinase 1: D7S_01972.
- D-Tagatose 6-phosphate <=> D-Tagatose 1,6-bisphosphate. UTP + D-Tagatose 6-phosphate <=> UDP + D-Tagatose 1,6-bisphosphate (R03238, EC 2.7.1.11). Catalysed by 6-phosphofructokinase 1: D7S_01972.
- D-Tagatose 6-phosphate <=> D-Tagatose 1,6-bisphosphate. ITP + D-Tagatose 6-phosphate <=> IDP + D-Tagatose 1,6-bisphosphate (R03239, EC 2.7.1.11). Catalysed by 6-phosphofructokinase 1: D7S_01972.
- myo-Inositol 4-phosphate <=> myo-Inositol. myo-Inositol 4-phosphate + H2O <=> myo-Inositol + Orthophosphate (R01186, EC 3.1.3.25). Catalysed by myo-inositol-1(or 4)-monophosphatase: D7S_00287, D7S_00701.
- 5-Hydroxy-N-formylkynurenine <=> 5-Hydroxykynurenine. 5-Hydroxy-N-formylkynurenine + H2O <=> 5-Hydroxykynurenine + Formate (R04911, EC 3.5.1.9). Catalysed by arylformamidase: D7S_01608.
- 3,4-Dihydroxymandelaldehyde <=> 3,4-Dihydroxyphenylethyleneglycol. 3,4-Dihydroxyphenylethyleneglycol + NAD+ <=> 3,4-Dihydroxymandelaldehyde + NADH + H+ (R04880, EC 1.1.1.1). Catalysed by alcohol dehydrogenase: D7S_01499; S-(hydroxymethyl)glutathione dehydrogenase / alcohol dehydrogenase: D7S_01140; acetaldehyde dehydrogenase / alcohol dehydrogenase: D7S_00535.
- 3'-Phosphoadenylyl sulfate <=> Adenylyl sulfate. 3'-Phosphoadenylyl sulfate + H2O <=> Adenylyl sulfate + Orthophosphate (R00508, EC 3.1.3.7). Catalysed by 3'(2'), 5'-bisphosphate nucleotidase: D7S_00812.
- Galactitol 1-phosphate <=> D-Tagatose 6-phosphate. Galactitol 1-phosphate + NAD+ <=> D-Tagatose 6-phosphate + NADH + H+ (R05571, EC 1.1.1.251). Catalysed by galactitol-1-phosphate 5-dehydrogenase: D7S_02347.
- sn-Glycerol 3-phosphate <=> Glycerone phosphate. sn-Glycerol 3-phosphate + NAD+ <=> Glycerone phosphate + NADH + H+ (R00842, EC 1.1.1.94). Catalysed by glycerol-3-phosphate dehydrogenase (NAD(P)+): D7S_01223.
- sn-Glycerol 3-phosphate <=> Glycerone phosphate. sn-Glycerol 3-phosphate + NADP+ <=> Glycerone phosphate + NADPH + H+ (R00844, EC 1.1.1.94). Catalysed by glycerol-3-phosphate dehydrogenase (NAD(P)+): D7S_01223.
- sn-Glycerol 3-phosphate <=> Glycerone phosphate. sn-Glycerol 3-phosphate + FAD <=> Glycerone phosphate + FADH2 (R00848, EC 1.1.5.3). Catalysed by glycerol-3-phosphate dehydrogenase: D7S_00455.
- sn-Glycerol 3-phosphate <=> 1-Acyl-sn-glycerol 3-phosphate. Acyl phosphate + sn-Glycerol 3-phosphate <=> 1-Acyl-sn-glycerol 3-phosphate + Orthophosphate (R12241, EC 2.3.1.275). Catalysed by acyl phosphate:glycerol-3-phosphate acyltransferase: D7S_01911.
- 1,2-Diacyl-sn-glycerol <=> Phosphatidate. ATP + 1,2-Diacyl-sn-glycerol <=> ADP + Phosphatidate (R02240, EC 2.7.1.107). Catalysed by diacylglycerol kinase (ATP): D7S_01066.
- N-Acetyl-D-glucosamine 6-phosphate <=> D-Glucosamine 6-phosphate. N-Acetyl-D-glucosamine 6-phosphate + H2O <=> D-Glucosamine 6-phosphate + Acetate (R02059, EC 3.5.1.25). Catalysed by N-acetylglucosamine-6-phosphate deacetylase: nagA (D7S_00400).
- N-Acetyl-D-glucosamine 6-phosphate <=> N-Acetyl-D-mannosamine 6-phosphate (R02087, EC 5.1.3.9). Catalysed by N-acylglucosamine-6-phosphate 2-epimerase: D7S_00405.
- N-Acetyl-D-glucosamine 6-phosphate <=> N-Acetylmuramic acid 6-phosphate. (R)-Lactate + N-Acetyl-D-glucosamine 6-phosphate <=> N-Acetylmuramic acid 6-phosphate + H2O (R08555, EC 4.2.1.126). Catalysed by N-acetylmuramic acid 6-phosphate etherase: D7S_01245.
- Globotriaosylceramide <=> Globoside. H2O + Globoside <=> N-Acetyl-D-galactosamine + Globotriaosylceramide (R05963, EC 3.2.1.52). Catalysed by hexosaminidase: D7S_01563.
- GM3 <=> GM2. GM2 + H2O <=> GM3 + N-Acetyl-D-galactosamine (R06004, EC 3.2.1.52). Catalysed by hexosaminidase: D7S_01563.
- CDP-diacylglycerol <=> Phosphatidylglycerophosphate. CDP-diacylglycerol + sn-Glycerol 3-phosphate <=> CMP + Phosphatidylglycerophosphate (R01801, EC 2.7.8.5). Catalysed by CDP-diacylglycerol---glycerol-3-phosphate 3-phosphatidyltransferase: D7S_02072.
- Phosphatidylglycerophosphate <=> Phosphatidylglycerol. Phosphatidylglycerophosphate + H2O <=> Phosphatidylglycerol + Orthophosphate (R02029, EC 3.1.3.27). Catalysed by phosphatidylglycerophosphatase A: D7S_02388; phosphatidylglycerophosphatase B: D7S_02206.
- Cardiolipin <=> Phosphatidylglycerol. 2 Phosphatidylglycerol <=> Cardiolipin + Glycerol (R07390, EC 2.7.8.-). Catalysed by cardiolipin synthase A/B: cls (D7S_02355).
- D-Glucose 6-phosphate <=> D-Fructose 6-phosphate (R00771, EC 5.3.1.9). Catalysed by glucose-6-phosphate isomerase: D7S_02383.
- Lactosylceramide sulfate <=> Gangliotriaosylceramide-II3 sulfate. Gangliotriaosylceramide-II3 sulfate + H2O <=> Lactosylceramide sulfate + N-Acetyl-D-galactosamine (R12963, EC 3.2.1.52). Catalysed by hexosaminidase: D7S_01563.
- Glutathione <=> Cys-Gly. Glutathione + H2O <=> Cys-Gly + L-Glutamate (R00494, EC 3.4.19.13). Catalysed by gamma-glutamyltranspeptidase / glutathione hydrolase: ggt (D7S_00199).
- Cys-Gly <=> Glycine + L-Cysteine. Cys-Gly + H2O <=> L-Cysteine + Glycine (R00899, EC 3.4.11.1, 3.4.11.2, 3.4.11.23, 3.4.13.-). Catalysed by leucyl aminopeptidase: D7S_00241; aminopeptidase N: pepN (D7S_00056); dipeptidase D: D7S_00891; PepB aminopeptidase: D7S_01561.
- Glutathione <=> (5-L-Glutamyl)-L-amino acid. Glutathione + L-Amino acid <=> Cys-Gly + (5-L-Glutamyl)-L-amino acid (R01262, EC 2.3.2.2). Catalysed by gamma-glutamyltranspeptidase / glutathione hydrolase: ggt.
- Glutathione <=> R-S-Glutathione. RX + Glutathione <=> Halide + R-S-Glutathione (R03522, EC 2.5.1.18). Catalysed by glutathione S-transferase: D7S_00449.
- R-S-Glutathione <=> R-S-Cysteinylglycine. R-S-Glutathione + H2O <=> R-S-Cysteinylglycine + L-Glutamate (R03916, EC 2.3.2.2). Catalysed by gamma-glutamyltranspeptidase / glutathione hydrolase: ggt.
- R-S-Cysteinylglycine <=> S-Substituted L-cysteine. R-S-Cysteinylglycine + H2O <=> S-Substituted L-cysteine + Glycine (R04951, EC 3.4.11.1, 3.4.11.2, 3.4.11.23, 3.4.13.-). Catalysed by leucyl aminopeptidase: D7S_00241; aminopeptidase N: pepN; dipeptidase D: D7S_00891; PepB aminopeptidase: D7S_01561.
- Glutathione disulfide <=> Glutathione. 2 Glutathione + NADP+ <=> Glutathione disulfide + NADPH + H+ (R00115, EC 1.8.1.7). Catalysed by glutathione reductase (NADPH): D7S_01094.
- Glutathione disulfide <=> Glutathione. 2 Glutathione + ROOH <=> Glutathione disulfide + H2O + ROH (R12578, EC 1.11.1.27). Catalysed by glutathione-dependent peroxiredoxin: D7S_01214.
- 4-Hydroxy-2-oxoglutarate <=> Glyoxylate. 4-Hydroxy-2-oxoglutarate <=> Pyruvate + Glyoxylate (R00470, EC 4.1.3.42). Catalysed by 2-dehydro-3-deoxyphosphogluconate aldolase / (4S)-4-hydroxy-2-oxoglutarate aldolase: D7S_01864.
- L-Asparagine <=> L-Aspartate. ATP + L-Aspartate + Ammonia <=> AMP + Diphosphate + L-Asparagine (R00483, EC 6.3.1.1). Catalysed by aspartate--ammonia ligase: D7S_01801.
- L-Asparagine <=> L-Aspartate. L-Asparagine + H2O <=> L-Aspartate + Ammonia (R00485, EC 3.5.1.1). Catalysed by L-asparaginase: D7S_01893.
- ITP <=> IMP. ITP + H2O <=> IMP + Diphosphate (R00720, EC 3.6.1.66). Catalysed by XTP/dITP diphosphohydrolase: D7S_01858; nucleoside triphosphate diphosphatase: D7S_01015.
- ITP <=> IDP. ATP + IDP <=> ADP + ITP (R00722, EC 2.7.4.6). Catalysed by nucleoside-diphosphate kinase: D7S_01562.
- Ethanol <=> Acetaldehyde. Ethanol + NAD+ <=> Acetaldehyde + NADH + H+ (R00754, EC 1.1.1.1). Catalysed by alcohol dehydrogenase: D7S_01499; S-(hydroxymethyl)glutathione dehydrogenase / alcohol dehydrogenase: D7S_01140; acetaldehyde dehydrogenase / alcohol dehydrogenase: D7S_00535.
- D-Ribose <=> D-Ribose 5-phosphate. ATP + D-Ribose <=> ADP + D-Ribose 5-phosphate (R01051, EC 2.7.1.15). Catalysed by ribokinase: D7S_00730.
- ADP-ribose <=> D-Ribose 5-phosphate. ADP-ribose + H2O <=> AMP + D-Ribose 5-phosphate (R01054, EC 3.6.1.13, 3.6.1.-). Catalysed by ADP-ribose diphosphatase: nudF (D7S_01493); ADP compounds hydrolase: D7S_00807.
- Butanal <=> Butanoyl-CoA. Butanal + CoA + NAD+ <=> Butanoyl-CoA + NADH + H+ (R01172, EC 1.2.1.10). Catalysed by acetaldehyde dehydrogenase / alcohol dehydrogenase: D7S_00535.
- Acyl-[acyl-carrier protein] <=> trans-2,3-Dehydroacyl-[acyl-carrier protein]. Acyl-[acyl-carrier protein] + NADP+ <=> trans-2,3-Dehydroacyl-[acyl-carrier protein] + NADPH + H+ (R01404, EC 1.3.1.10). Catalysed by enoyl-[acyl-carrier protein] reductase I: D7S_00552.
- D-Xylose <=> D-Xylulose (R01432, EC 5.3.1.5). Catalysed by xylose isomerase: D7S_01308.
- Deoxycytidine <=> dCMP. dCMP + H2O <=> Deoxycytidine + Orthophosphate (R01664, EC 3.1.3.5, 3.1.3.89). Catalysed by 5'/3'-nucleotidase: D7S_01569; 5'-deoxynucleotidase: D7S_00235; 5'-nucleotidase / UDP-sugar diphosphatase: D7S_01332.
- Butanoic acid <=> Butanoyl-CoA. Butanoyl-CoA + Acetate <=> Butanoic acid + Acetyl-CoA (R01179, EC 2.8.3.8). Catalysed by acetate CoA/acetoacetate CoA-transferase alpha subunit: D7S_01811; acetate CoA/acetoacetate CoA-transferase beta subunit: D7S_01810.
- Pyridoxal <=> Pyridoxamine. Pyridoxamine + H2O + Oxygen <=> Pyridoxal + Ammonia + Hydrogen peroxide (R01710, EC 1.4.3.5). Catalysed by pyridoxamine 5'-phosphate oxidase: D7S_01767.
- Pyridoxal <=> Pyridoxine. Pyridoxine + Oxygen <=> Pyridoxal + Hydrogen peroxide (R01711, EC 1.4.3.5). Catalysed by pyridoxamine 5'-phosphate oxidase: D7S_01767.
- (R)-S-Lactoylglutathione <=> (R)-Lactate. (R)-S-Lactoylglutathione + H2O <=> Glutathione + (R)-Lactate (R01736, EC 3.1.2.6). Catalysed by hydroxyacylglutathione hydrolase: D7S_00430, D7S_02156.
- O-Acetyl-L-homoserine <=> L-Homoserine. Acetyl-CoA + L-Homoserine <=> CoA + O-Acetyl-L-homoserine (R01776, EC 2.3.1.31). Catalysed by homoserine O-acetyltransferase/O-succinyltransferase: D7S_00298.
- Glutathionylspermidine <=> Spermidine + Glutathione. ATP + Glutathione + Spermidine <=> ADP + Orthophosphate + Glutathionylspermidine (R01917, EC 6.3.1.8). Catalysed by glutathionylspermidine amidase/synthetase: D7S_01327.
- Glutathionylspermidine <=> Spermidine + Glutathione. Glutathionylspermidine + H2O <=> Glutathione + Spermidine (R01918, EC 3.5.1.78). Catalysed by glutathionylspermidine amidase/synthetase: D7S_01327.
- O-Acetyl-L-homoserine <=> L-Homocysteine. O-Acetyl-L-homoserine + Thiosulfate + Thioredoxin + H+ <=> L-Homocysteine + Sulfite + Thioredoxin disulfide + Acetate (R02026). Catalysed by cystathionine gamma-synthase: D7S_00687.
- D-Mannitol 1-phosphate <=> D-Fructose 6-phosphate. D-Mannitol 1-phosphate + NAD+ <=> D-Fructose 6-phosphate + NADH + H+ (R00758, EC 1.1.1.17). Catalysed by mannitol-1-phosphate 5-dehydrogenase: D7S_00600.
- Nicotinamide-beta-riboside <=> Nicotinamide. Nicotinamide-beta-riboside + Orthophosphate <=> Nicotinamide + alpha-D-Ribose 1-phosphate (R02294, EC 2.4.2.1). Catalysed by purine-nucleoside phosphorylase: deoD.
- Nicotinamide-beta-riboside <=> Nicotinamide D-ribonucleotide. Nicotinamide D-ribonucleotide + H2O <=> Nicotinamide-beta-riboside + Orthophosphate (R02323, EC 3.1.3.5). Catalysed by 5'/3'-nucleotidase: D7S_01569; 5'-nucleotidase / UDP-sugar diphosphatase: D7S_01332.
- Nicotinamide D-ribonucleotide <=> NAD+. NAD+ + H2O <=> AMP + Nicotinamide D-ribonucleotide (R00103, EC 3.6.1.9). Catalysed by nucleoside triphosphate diphosphatase: D7S_01015.
- Nicotinamide D-ribonucleotide <=> NAD+. ATP + Nicotinamide D-ribonucleotide <=> Diphosphate + NAD+ (R00137, EC 2.7.7.1). Catalysed by HTH-type transcriptional regulator, transcriptional repressor of NAD biosynthesis genes: D7S_00773.
- Nicotinamide D-ribonucleotide <=> Nicotinamide. Nicotinamide D-ribonucleotide + Diphosphate <=> Nicotinamide + 5-Phospho-alpha-D-ribose 1-diphosphate (R01271, EC 2.4.2.12). Catalysed by nicotinamide phosphoribosyltransferase: D7S_02006.
- Nicotinamide-beta-riboside <=> Nicotinamide D-ribonucleotide. ATP + Nicotinamide-beta-riboside <=> ADP + Nicotinamide D-ribonucleotide (R02324, EC 2.7.1.22). Catalysed by HTH-type transcriptional regulator, transcriptional repressor of NAD biosynthesis genes: D7S_00773.
- Deoxycytidine <=> Deoxyuridine. Deoxycytidine + H2O <=> Deoxyuridine + Ammonia (R02485, EC 3.5.4.5). Catalysed by cytidine deaminase: D7S_02143.
- Deoxyuridine <=> dUMP. ATP + Deoxyuridine <=> ADP + dUMP (R02099, EC 2.7.1.21). Catalysed by thymidine kinase: D7S_01835.
- Deoxyuridine <=> dUMP. dUMP + H2O <=> Deoxyuridine + Orthophosphate (R02102, EC 3.1.3.5, 3.1.3.89). Catalysed by 5'/3'-nucleotidase: D7S_01569; 5'-deoxynucleotidase: D7S_00235; 5'-nucleotidase / UDP-sugar diphosphatase: D7S_01332.
- Deoxyuridine <=> Uracil. Deoxyuridine + Orthophosphate <=> Uracil + 2-Deoxy-D-ribose 1-phosphate (R02484, EC 2.4.2.3, 2.4.2.1). Catalysed by uridine phosphorylase: D7S_01799; purine-nucleoside phosphorylase: deoD.
- (R)-S-Lactoylglutathione <=> Methylglyoxal. (R)-S-Lactoylglutathione <=> Glutathione + Methylglyoxal (R02530, EC 4.4.1.5). Catalysed by lactoylglutathione lyase: D7S_02785.
- Mannitol <=> D-Mannitol 1-phosphate. Protein N(pi)-phospho-L-histidine + Mannitol <=> Protein histidine + D-Mannitol 1-phosphate (R02704, EC 2.7.1.197). Catalysed by mannitol PTS system EIICBA or EIICB component: D7S_00601.
- beta-D-Fructose 6-phosphate <=> alpha-D-Glucose 6-phosphate. alpha-D-Glucose 6-phosphate <=> beta-D-Fructose 6-phosphate (R02740, EC 5.3.1.9). Catalysed by glucose-6-phosphate isomerase: D7S_02383.
- 2-Deoxy-D-ribose 5-phosphate <=> D-Glyceraldehyde 3-phosphate. 2-Deoxy-D-ribose 5-phosphate <=> D-Glyceraldehyde 3-phosphate + Acetaldehyde (R01066, EC 4.1.2.4). Catalysed by deoxyribose-phosphate aldolase: D7S_01250.
- 2-Deoxy-D-ribose 5-phosphate <=> Deoxyribose. 2-Deoxy-D-ribose 5-phosphate + ADP <=> Deoxyribose + ATP (R02750, EC 2.7.1.15). Catalysed by ribokinase: D7S_00730.
- 3-Oxoacyl-[acyl-carrier protein] <=> (3R)-3-Hydroxyacyl-[acyl-carrier protein]. (3R)-3-Hydroxyacyl-[acyl-carrier protein] + NADP+ <=> 3-Oxoacyl-[acyl-carrier protein] + NADPH + H+ (R02767, EC 1.1.1.100). Catalysed by 3-oxoacyl-[acyl-carrier protein] reductase: fabG.
- (3R)-3-Hydroxyacyl-[acyl-carrier protein] <=> trans-2,3-Dehydroacyl-[acyl-carrier protein]. (3R)-3-Hydroxyacyl-[acyl-carrier protein] <=> trans-2,3-Dehydroacyl-[acyl-carrier protein] + H2O (R10208, EC 4.2.1.59). Catalysed by 3-hydroxyacyl-[acyl-carrier protein] dehydratase / trans-2-decenoyl-[acyl-carrier protein] isomerase: D7S_00118; 3-hydroxyacyl-[acyl-carrier-protein] dehydratase: D7S_00924.
- UDP-N-acetylmuramoyl-L-alanine <=> UDP-N-acetylmuramoyl-L-alanyl-D-glutamate. ATP + UDP-N-acetylmuramoyl-L-alanine + D-Glutamate <=> ADP + Orthophosphate + UDP-N-acetylmuramoyl-L-alanyl-D-glutamate (R02783, EC 6.3.2.9). Catalysed by UDP-N-acetylmuramoylalanine--D-glutamate ligase: murD (D7S_01479).
- UDP-N-acetylmuramoyl-L-alanyl-gamma-D-glutamyl-L-lysine <=> UDPMurNAc(oyl-L-Ala-D-gamma-Glu-L-Lys-D-Ala-D-Ala). ATP + UDP-N-acetylmuramoyl-L-alanyl-gamma-D-glutamyl-L-lysine + D-Alanyl-D-alanine <=> ADP + Orthophosphate + UDPMurNAc(oyl-L-Ala-D-gamma-Glu-L-Lys-D-Ala-D-Ala) (R04573, EC 6.3.2.10). Catalysed by UDP-N-acetylmuramoyl-tripeptide--D-alanyl-D-alanine ligase: murF.
- UDPMurNAc(oyl-L-Ala-D-gamma-Glu-L-Lys-D-Ala-D-Ala) <=> MurAc(oyl-L-Ala-D-gamma-Glu-L-Lys-D-Ala-D-Ala)-diphospho-undecaprenol. UDPMurNAc(oyl-L-Ala-D-gamma-Glu-L-Lys-D-Ala-D-Ala) + di-trans,poly-cis-Undecaprenyl phosphate <=> UMP + MurAc(oyl-L-Ala-D-gamma-Glu-L-Lys-D-Ala-D-Ala)-diphospho-undecaprenol (R05629, EC 2.7.8.13). Catalysed by phospho-N-acetylmuramoyl-pentapeptide-transferase: D7S_01478.
- MurAc(oyl-L-Ala-D-gamma-Glu-L-Lys-D-Ala-D-Ala)-diphospho-undecaprenol <=> Undecaprenyl-diphospho-N-acetylmuramoyl-(N-acetylglucosamine)-L-alanyl-gamma-D-glutamyl-L-lysyl-D-alanyl-D-alanine. MurAc(oyl-L-Ala-D-gamma-Glu-L-Lys-D-Ala-D-Ala)-diphospho-undecaprenol + UDP-N-acetyl-alpha-D-glucosamine <=> Undecaprenyl-diphospho-N-acetylmuramoyl-(N-acetylglucosamine)-L-alanyl-gamma-D-glutamyl-L-lysyl-D-alanyl-D-alanine + UDP (R05662, EC 2.4.1.227). Catalysed by UDP-N-acetylglucosamine--N-acetylmuramyl-(pentapeptide) pyrophosphoryl-undecaprenol N-acetylglucosamine transferase: D7S_01481.
- XTP <=> Xanthosine 5'-phosphate. XTP + H2O <=> Xanthosine 5'-phosphate + Diphosphate (R02720, EC 3.6.1.66). Catalysed by XTP/dITP diphosphohydrolase: D7S_01858.
- Pantetheine <=> Pantetheine 4'-phosphate. ATP + Pantetheine <=> ADP + Pantetheine 4'-phosphate (R02971, EC 2.7.1.33). Catalysed by type I pantothenate kinase: D7S_00881.
- UDP-N-acetylmuramoyl-L-alanine <=> UDP-N-acetylmuramate. ATP + UDP-N-acetylmuramate + L-Alanine <=> ADP + Orthophosphate + UDP-N-acetylmuramoyl-L-alanine (R03193, EC 6.3.2.8). Catalysed by UDP-N-acetylmuramate--alanine ligase: murC (D7S_01482).
- O-Acetyl-L-homoserine <=> L-Cystathionine. O-Acetyl-L-homoserine + L-Cysteine <=> L-Cystathionine + Acetate (R03217, EC 2.5.1.48). Catalysed by cystathionine gamma-synthase: D7S_00687.
- 2',3'-Cyclic AMP <=> 3'-AMP. 2',3'-Cyclic AMP + H2O <=> 3'-AMP (R03537, EC 3.1.4.16). Catalysed by 2',3'-cyclic-nucleotide 2'-phosphodiesterase / 3'-nucleotidase: cpdB (D7S_00207).
- 3'-AMP <=> Adenosine. 3'-AMP + H2O <=> Adenosine + Orthophosphate (R01562, EC 3.1.3.6). Catalysed by 2',3'-cyclic-nucleotide 2'-phosphodiesterase / 3'-nucleotidase: cpdB; 5'/3'-nucleotidase: D7S_01569.
- 2',3'-Cyclic UMP <=> 3'-UMP. 2',3'-Cyclic UMP + H2O <=> 3'-UMP (R03538, EC 3.1.4.16). Catalysed by 2',3'-cyclic-nucleotide 2'-phosphodiesterase / 3'-nucleotidase: cpdB.
- 3'-UMP <=> Uridine. 3'-UMP + H2O <=> Uridine + Orthophosphate (R01877, EC 3.1.3.6). Catalysed by 2',3'-cyclic-nucleotide 2'-phosphodiesterase / 3'-nucleotidase: cpdB; 5'/3'-nucleotidase: D7S_01569.
- Carbamate <=> Carbamoyl phosphate. ATP + Carbamate <=> ADP + Carbamoyl phosphate (R01395, EC 2.7.2.2). Catalysed by carbamate kinase: D7S_01805.
- Hydrogen selenide <=> Selenophosphoric acid. ATP + Hydrogen selenide + H2O <=> AMP + Selenophosphoric acid + Orthophosphate (R03595, EC 2.7.9.3). Catalysed by selenide, water dikinase: D7S_00339.
- Selenophosphoric acid <=> L-Selenocysteinyl-tRNA(Sec). L-Seryl-tRNA(Sec) + Selenophosphoric acid <=> L-Selenocysteinyl-tRNA(Sec) + Orthophosphate (R08219, EC 2.9.1.1). Catalysed by L-seryl-tRNA(Ser) seleniumtransferase: D7S_00901.
- Glutaminyl-tRNA <=> L-Glutamine. ATP + L-Glutamine + tRNA(Gln) <=> AMP + Diphosphate + Glutaminyl-tRNA (R03652, EC 6.1.1.18). Catalysed by glutaminyl-tRNA synthetase: D7S_02365.
- Phylloquinone <=> Phylloquinol. Phylloquinone + NADH + H+ <=> Phylloquinol + NAD+ (R03816, EC 1.6.5.2). Catalysed by NAD(P)H dehydrogenase (quinone): D7S_02425; NAD(P)H dehydrogenase (quinone): D7S_03085.
- 2',3'-Cyclic CMP <=> 3'-CMP. 2',3'-Cyclic CMP + H2O <=> 3'-CMP (R03929, EC 3.1.4.16). Catalysed by 2',3'-cyclic-nucleotide 2'-phosphodiesterase / 3'-nucleotidase: cpdB.
- 3'-CMP <=> Cytidine. 3'-CMP + H2O <=> Cytidine + Orthophosphate (R02370, EC 3.1.3.6). Catalysed by 2',3'-cyclic-nucleotide 2'-phosphodiesterase / 3'-nucleotidase: cpdB; 5'/3'-nucleotidase: D7S_01569.
- Globoside <=> alpha-D-Galactosyl-(1->4)-beta-D-galactosyl-(1->4)-beta-D-glucosyl-(1<->1)-ceramide. alpha-D-Galactosyl-(1->4)-beta-D-galactosyl-(1->4)-beta-D-glucosyl-(1<->1)-ceramide + N-Acetyl-D-galactosamine <=> Globoside + H2O (R04184, EC 3.2.1.52). Catalysed by hexosaminidase: D7S_01563.
- N-Acetyl-D-galactosaminyl-(N-acetylneuraminyl)-D-galactosyl-D-glucosylceramide <=> GM3. N-Acetyl-D-galactosaminyl-(N-acetylneuraminyl)-D-galactosyl-D-glucosylceramide + H2O <=> GM3 + N-Acetyl-D-galactosamine (R04586, EC 3.2.1.52). Catalysed by hexosaminidase: D7S_01563.
- L-Selenocysteine <=> L-Selenocystathionine. O-Phosphorylhomoserine + L-Selenocysteine <=> L-Selenocystathionine + Orthophosphate (R04944, EC 2.5.1.48). Catalysed by cystathionine gamma-synthase: D7S_00687.
- L-Selenocystathionine <=> Selenohomocysteine. L-Selenocystathionine + H2O <=> Selenohomocysteine + Ammonia + Pyruvate (R04941, EC 4.4.1.13). Catalysed by cysteine-S-conjugate beta-lyase: D7S_02073; cysteine-S-conjugate beta-lyase: D7S_01304.
- Selenohomocysteine <=> L-Selenomethionine. Selenohomocysteine + 5-Methyltetrahydropteroyltri-L-glutamate <=> L-Selenomethionine + Tetrahydropteroyltri-L-glutamate (R09365, EC 2.1.1.14). Catalysed by 5-methyltetrahydropteroyltriglutamate--homocysteine methyltransferase: D7S_00180.
- L-Selenomethionine <=> Selenomethionyl-tRNA(Met). ATP + L-Selenomethionine + tRNA(Met) <=> AMP + Diphosphate + Selenomethionyl-tRNA(Met) (R04773, EC 6.1.1.10). Catalysed by methionyl-tRNA synthetase: metG (D7S_00711).
- L-Selenocysteine <=> L-Selenocystathionine. O-Succinyl-L-homoserine + L-Selenocysteine <=> L-Selenocystathionine + Succinate (R04946, EC 2.5.1.48). Catalysed by cystathionine gamma-synthase: D7S_00687.
- GA2 <=> Lactosylceramide. GA2 + H2O <=> Lactosylceramide + N-Acetyl-D-galactosamine (R03492, EC 3.2.1.52). Catalysed by hexosaminidase: D7S_01563.
- 2',3'-Cyclic GMP <=> Guanosine 3'-phosphate. 2',3'-Cyclic GMP + H2O <=> Guanosine 3'-phosphate (R05135, EC 3.1.4.16). Catalysed by 2',3'-cyclic-nucleotide 2'-phosphodiesterase / 3'-nucleotidase: cpdB.
- Guanosine 3'-phosphate <=> Guanosine. Guanosine 3'-phosphate + H2O <=> Guanosine + Orthophosphate (R02148, EC 3.1.3.6). Catalysed by 2',3'-cyclic-nucleotide 2'-phosphodiesterase / 3'-nucleotidase: cpdB; 5'/3'-nucleotidase: D7S_01569.
- trans-3-Chloroallyl aldehyde <=> trans-3-Chloro-2-propene-1-ol. trans-3-Chloro-2-propene-1-ol + NAD+ <=> trans-3-Chloroallyl aldehyde + NADH + H+ (R05233, EC 1.1.1.1). Catalysed by alcohol dehydrogenase: D7S_01499; S-(hydroxymethyl)glutathione dehydrogenase / alcohol dehydrogenase: D7S_01140; acetaldehyde dehydrogenase / alcohol dehydrogenase: D7S_00535.
- cis-3-Chloroallyl aldehyde <=> cis-3-Chloro-2-propene-1-ol. cis-3-Chloro-2-propene-1-ol + NAD+ <=> cis-3-Chloroallyl aldehyde + NADH + H+ (R05234, EC 1.1.1.1). Catalysed by alcohol dehydrogenase: D7S_01499; S-(hydroxymethyl)glutathione dehydrogenase / alcohol dehydrogenase: D7S_01140; acetaldehyde dehydrogenase / alcohol dehydrogenase: D7S_00535.
- Chloroacetic acid <=> Glycolate. Chloroacetic acid + H2O <=> Glycolate + Hydrochloric acid (R05287, EC 3.8.1.2). Catalysed by 2-haloacid dehalogenase: D7S_01067.
- 1D-chiro-Inositol <=> 1-Keto-D-chiro-inositol. 1D-chiro-Inositol + NAD+ <=> 1-Keto-D-chiro-inositol + NADH + H+ (R09951, EC 1.1.1.369). Catalysed by myo-inositol 2-dehydrogenase / D-chiro-inositol 1-dehydrogenase: D7S_00598.
- L-Allothreonine <=> L-2-Amino-3-oxobutanoic acid. L-Allothreonine + NADP+ <=> L-2-Amino-3-oxobutanoic acid + NADPH + H+ (R10851, EC 1.1.1.381). Catalysed by 3-hydroxy acid dehydrogenase / malonic semialdehyde reductase: D7S_00026.
- (S)-2-Aminobutanoate <=> 2-Oxobutanoate. (S)-2-Aminobutanoate + 2-Oxoglutarate <=> 2-Oxobutanoate + L-Glutamate (R10991, EC 2.6.1.42). Catalysed by branched-chain amino acid aminotransferase: D7S_00229.
- (S)-2-Aminobutanoate <=> gamma-L-Glutamyl-L-2-aminobutyrate. ATP + L-Glutamate + (S)-2-Aminobutanoate <=> ADP + Orthophosphate + gamma-L-Glutamyl-L-2-aminobutyrate (R10993, EC 6.3.2.2). Catalysed by glutamate---cysteine ligase: D7S_01690.
- H. pylori KDO2-lipid IVA <=> Stearoyl-KDO2-lipid IVA. Octadecanoyl-[acyl-carrier protein] + H. pylori KDO2-lipid IVA <=> Stearoyl-KDO2-lipid IVA + Acyl-carrier protein (R12193, EC 2.3.1.-). Catalysed by Kdo2-lipid IVA lauroyltransferase/acyltransferase: D7S_02427.
- Acyl-[acyl-carrier protein] <=> Acyl phosphate. Acyl-[acyl-carrier protein] + Orthophosphate <=> Acyl phosphate + Acyl-carrier protein (R12240, EC 2.3.1.274). Catalysed by phosphate acyltransferase: D7S_01183.
- Acyl-[acyl-carrier protein] + Malonyl-[acyl-carrier protein] <=> 3-Oxoacyl-[acyl-carrier protein] + CO2 + Acyl-carrier protein (R02768, EC 2.3.1.179, 2.3.1.41). Catalysed by 3-oxoacyl-[acyl-carrier-protein] synthase I: D7S_01340, D7S_01536; 3-oxoacyl-[acyl-carrier-protein] synthase II: D7S_01337.

Other genes on the map:
- D7S_01236: ATP synthase F0F1 subunit A [K02108]
- D7S_01238: ATP synthase subunit B [K02109]
- D7S_01237: ATP synthase subunit C [K02110]
- D7S_01240: ATP F0F1 synthase subunit alpha [K02111; EC 7.1.2.2, 7.2.2.1]
- D7S_01242: ATP synthase F0F1 subunit beta [K02112; EC 7.1.2.2, 7.2.2.1]
- D7S_01239: ATP F0F1 synthase subunit delta [K02113]
- atpC (D7S_01243): ATP synthase F0F1 subunit epsilon [K02114]
- D7S_01241: ATP F0F1 synthase subunit gamma [K02115]
- nagB (D7S_00401): glucosamine-6-phosphate deaminase [K02564; EC 3.5.99.6]
- D7S_01328: ADP-heptose--LPS heptosyltransferase [K02843; EC 2.4.99.24]
- D7S_00871: RfaL protein [K02847; EC 2.4.99.26]
- D7S_01475: peptidoglycan synthase [K03587; EC 3.4.16.4]
- D7S_01520: peptidoglycan transglycosylase [K03814; EC 2.4.99.28]
- D7S_00454: NADH dehydrogenase [K03885; EC 1.6.5.9]
- mrcB (D7S_00377): bifunctional glycosyl transferase/transpeptidase [K05365; EC 2.4.99.28, 3.4.16.4]
- D7S_01096: penicillin-binding protein [K05366; EC 2.4.99.28, 3.4.16.4]
- D7S_02090: penicillin-binding protein [K05367; EC 2.4.99.28]
- D7S_01194: penicillin-binding protein 2 [K05515; EC 3.4.16.4]
- D7S_01197: D-alanyl-D-alanine carboxypeptidase [K07258; EC 3.4.16.4]
- D7S_02221: D-alanyl-D-alanine carboxypeptidase [K07259; EC 3.4.16.4, 3.4.21.-]
- D7S_00103: nitrate reductase [K07821]

Modules complete in this genome:
- Serine biosynthesis, glycerate-3P => serine (M00020)
- Cysteine biosynthesis, serine => cysteine (M00021)
- Shikimate pathway, phosphoenolpyruvate + erythrose-4P => chorismate (M00022)
- Tryptophan biosynthesis, chorismate => tryptophan (M00023)
- Riboflavin biosynthesis, plants and bacteria, GTP => riboflavin/FMN/FAD (M00125)
- Tetrahydrofolate biosynthesis, GTP => THF (M00126)
- Fumarate reductase, prokaryotes (M00150)
- Adenine ribonucleotide biosynthesis, IMP => ADP,ATP (M00049)
- Guanine ribonucleotide biosynthesis, IMP => GDP,GTP (M00050)
- Pyrimidine ribonucleotide biosynthesis, UMP => UDP/UTP,CDP/CTP (M00052)
- Deoxyribonucleotide biosynthesis, ADP/GDP/CDP/UDP => dATP/dGTP/dCTP/dUTP (M00053)
- beta-Oxidation, acyl-CoA synthesis (M00086)
- KDO2-lipid A biosynthesis, Raetz pathway, LpxL-LpxM type (M00060)
- ADP-LDmanHep biosynthesis, sedoheptulose-7P => ADP-LDmanHep (M00064)
- Citrate cycle, second carbon oxidation, 2-oxoglutarate => oxaloacetate (M00011)
- Glycolysis, core module involving three-carbon compounds (M00002)
- Gluconeogenesis, oxaloacetate => fructose-6P (M00003)
- Pentose phosphate pathway (Pentose phosphate cycle) (M00004)
- PRPP biosynthesis, ribose-5P => PRPP (M00005)
- Pentose phosphate pathway, oxidative phase, glucose-6P => ribulose-5P (M00006)
- Pentose phosphate pathway, non-oxidative phase, fructose-6P => ribose-5P (M00007)
- Methionine biosynthesis, aspartate => homoserine => methionine (M00017)
- Threonine biosynthesis, aspartate => homoserine => threonine (M00018)
- Heme biosynthesis, plants and bacteria, glutamate => heme (M00121)
- Biotin biosynthesis, pimeloyl-ACP/CoA => biotin (M00123)
- Ascorbate degradation, ascorbate => D-xylulose-5P (M00550)
- Galactose degradation, Leloir pathway, galactose => alpha-D-glucose-1P (M00632)
- UDP-Gal biosynthesis, Gal => UDP-Gal (M00554)
- Pimeloyl-ACP biosynthesis, BioC-BioH pathway, malonyl-ACP => pimeloyl-ACP (M00572)
- F-type ATPase, prokaryotes and chloroplasts (M00157)
- Phosphate acetyltransferase-acetate kinase pathway, acetyl-CoA => acetate (M00579)
- Fatty acid biosynthesis, initiation (M00082)
- Fatty acid biosynthesis, elongation (M00083)
- Pyruvate oxidation, pyruvate => acetyl-CoA (M00307)
- Phosphatidylethanolamine (PE) biosynthesis, PA => PS => PE (M00093)
- Arginine biosynthesis, ornithine => arginine (M00844)
- Glycogen biosynthesis, glucose-1P => glycogen/starch (M00854)
- Lipoic acid biosynthesis, plants and bacteria, octanoyl-ACP => dihydrolipoyl-E2/H (M00881)
- Molybdenum cofactor biosynthesis, GTP => molybdenum cofactor (M00880)
- Pyrimidine deoxyribonucleotide biosynthesis, UDP => dTTP (M00938)
- UDP-GlcNAc biosynthesis, prokaryotes, Fru-6P => UDP-GlcNAc (M00909)
- UDP-MurNAc biosynthesis, Fru-6P => UDP-MurNAc (M00995)
- PreQ1 biosynthesis, GTP => 7-Aminomethyl-7-deazaguanine (M00988)
- GDP-Man biosynthesis, Fru-6P => GDP-Man (M01000)
- GDP-6-deoxy-Tal biosynthesis, GDP-Man => GDP-6-deoxy-Tal (M01019)
